Burkholderia pseudomallei K96243 SEED model (ModelSEED/ProjectNotebooks), a genome-scale metabolic model of Burkholderia pseudomallei K96243: subsystems with one or two reactions

- H2O + UDP-N-acetylglucosamine <=> UDP + N-Acetyl-D-mannosamine in the cytosol. UDP-N-acetyl-D-glucosamine 2-epimerase (EC 5.1.3.14), encoded by peg.2143.
Subsystem: CMP-N-acetylneuraminate Biosynthesis

- ATP + Glycerone <=> ADP + Glycerone-phosphate in the cytosol. ATP:glycerone phosphotransferase (EC 2.7.1.29), encoded by (peg.4645) or (peg.595 and peg.596).
Subsystem: Dihydroxyacetone kinases

- GDP-mannose => H2O + GDP-4-dehydro-D-rhamnose in the cytosol. GDPmannose 4,6-hydro-lyase (EC 4.2.1.47), encoded by peg.5478.
Subsystem: Colanic acid biosynthesis

- ATP + meso-2,6-Diaminopimelate + UDP-N-acetylmuramoyl-L-alanyl-D-glutamate => ADP + Phosphate + H+ + UDP-N-acetylmuramoyl-L-alanyl-D-gamma-glutamyl-meso-2-6-diaminopimelate in the cytosol. UDP-N-acetylmuramoyl-L-alanyl-D-glutamate:meso-2,6- (EC 6.3.2.13), encoded by peg.5645.
Subsystem: Methicillin resistance in Staphylococci

- Chorismate <=> Isochorismate in the cytosol. Chorismate hydroxymutase (EC 5.4.4.2), encoded by peg.734.
- H2O + Isochorismate => Pyruvate + 2,3-Dihydro-2,3-dihydroxybenzoate_C7H7O4 in the cytosol. Isochorismate pyruvate-hydrolase (EC 3.3.2.1), encoded by (peg.1958) or (peg.5725).
Subsystem: Siderophore enterobactin biosynthesis and ferric enterbactin transport

- L-Lysine + H+ => CO2 + Cadaverine in the cytosol. L-Lysine carboxy-lyase (EC 4.1.1.18), encoded by peg.3114.
Subsystem: Lysine degradation

- ATP + D-Tagatose 6-phosphate <=> ADP + D-Tagatose 1,6-biphosphate in the cytosol. ATP:D-tagatose-6-phosphate 1-phosphotransferase (EC 2.7.1.11), encoded by peg.2006.
Subsystem: D-Tagatose and Galactitol Utilization

- ATP + D-fructose-1-phosphate <=> ADP + D-fructose-1,6-bisphosphate in the cytosol. ATP:D-fructose-1-phosphate 6-phosphotransferase (EC 2.7.1.56), encoded by peg.2006.
Subsystem: Fructose utilization

- NADP + GLCN <=> NADPH + H+ + 2-Dehydro-D-gluconate in the cytosol. D-gluconate:NADP+ oxidoreductase (EC 1.1.1.215), encoded by peg.4977.
- ATP + GLCN <=> ADP + 6-Phospho-D-gluconate in the cytosol. ATP:D-Gluconate 6-phosphotransferase (EC 2.7.1.12), encoded by peg.5271.
Subsystem: D-gluconate and ketogluconates metabolism

- ATP + 2-Dehydro-3-deoxy-D-galactonate <=> ADP + 2-Dehydro-3-deoxy-D-galactonate 6-phosphate in the cytosol. ATP:2-dehydro-3-deoxy-galactonokinase (EC 2.7.1.58), encoded by peg.5452.
- 2-Dehydro-3-deoxy-D-galactonate 6-phosphate <=> Pyruvate + Glyceraldehyde3-phosphate in the cytosol. 2-Dehydro-3-deoxy-D-galactonate-6-phosphate (EC 4.1.2.21), encoded by peg.5451.
Subsystem: D-galactonate catabolism

- GDP + D-Mannose1-phosphate <=> Phosphate + H+ + GDP-mannose in the cytosol. GDP:D-mannose-1-phosphate guanylyltransferase (EC 2.7.7.22), encoded by (peg.1882) or (peg.3013) or (peg.5491).
- D-mannose-6-phosphate <=> D-fructose-6-phosphate in the cytosol. D-Mannose-6-phosphate ketol-isomerase (EC 5.3.1.8), encoded by (peg.1882) or (peg.3013) or (peg.479).
Subsystem: Mannose Metabolism

- ATP + CoA + Acetate + H+ <=> PPi + AMP + Acetyl-CoA in the cytosol. Acetate:CoA ligase (AMP-forming) (EC 6.2.1.1), encoded by (peg.4035) or (peg.70).
Subsystem: Protein Acetylation and Deacetylation in Bacteria

- H2O + Oxopent-4-enoate => 4-Hydroxy-2-oxovalerate in the cytosol. 2-oxopent-4-enoate hydratase (EC 4.2.1.80), encoded by peg.1133.
- Pyruvate + Acetaldehyde <=> 4-Hydroxy-2-oxovalerate in the cytosol. 4-hydroxy-2-oxopentanoate pyruvate-lyase (EC 4.1.3.39), encoded by peg.1854.
Subsystem: Biphenyl Degradation

- H2O + Inositol 1-phosphate => Phosphate + H+ + L-Inositol in the cytosol. myo-Inositol 1-phosphate phosphahydrolase (EC 3.1.3.25), encoded by peg.4527.
Subsystem: Di-Inositol-Phosphate biosynthesis

- Glycine + H+ + Lipoylprotein => CO2 + S-Aminomethyldihydrolipoylprotein in the cytosol. glycine:lipoylprotein oxidoreductase (decarboxylating and (EC 1.4.4.2), encoded by peg.5210.
- Tetrahydrofolate + S-Aminomethyldihydrolipoylprotein => NH3 + 5-10-Methylenetetrahydrofolate + Dihydrolipolprotein in the cytosol. S-aminomethyldihydrolipoylprotein:(6S)-tetrahydrofolate (EC 2.1.2.10), encoded by peg.5208 and peg.5209.
Subsystem: Glycine cleavage system

- 2 O2- => O2 + H2O2 in the cytosol. Superoxide:superoxide oxidoreductase (EC 1.15.1.1), encoded by peg.3208.
- 2 H2O2 => 2 H2O + O2 in the cytosol. hydrogen-peroxide:hydrogen-peroxide oxidoreductase (EC 1.11.1.6), encoded by (peg.2019) or (peg.2820) or (peg.5062) or (peg.974).
Subsystem: Protection from Reactive Oxygen Species

- NADP + Prephenate => NADPH + CO2 + p-hydroxyphenylpyruvate in the cytosol. Prephenate:NADP+ oxidoreductase(decarboxylating) (EC 1.3.1.13), encoded by peg.4863.
- NAD + Prephenate => NADH + CO2 + p-hydroxyphenylpyruvate in the cytosol. Prephenate:NAD+ oxidoreductase(decarboxylating) (EC 1.3.1.12), encoded by peg.4863.
Subsystem: Phenylalanine and Tyrosine Branches from Chorismate

- D-Altronate => H2O + 2-keto-3-deoxygluconate in the cytosol. D-Altronate hydro-lyase (EC 4.2.1.7), encoded by peg.421 and peg.422.
- ATP + 2-keto-3-deoxygluconate <=> ADP + 2-Keto-3-deoxy-6-phosphogluconate in the cytosol. ATP:2-dehydro-3-deoxy-D-gluconate 6-phosphotransferase (EC 2.7.1.45), encoded by peg.4391.
Subsystem: D-Galacturonate Utilization

- 5-Dehydro-4-deoxy-D-glucarate <=> Pyruvate + Tartronate semialdehyde in the cytosol. 5-Dehydro-4-deoxy-D-glucarate tartronate-semialdehyde-lyase (EC 4.1.2.20), encoded by peg.2900.
- NAD + Glycerate <=> NADH + H+ + Tartronate semialdehyde in the cytosol. (R)-Glycerate:NAD+ oxidoreductase (EC 1.1.1.60), encoded by (peg.1443) or (peg.4170).
Subsystem: D-galactarate, D-glucarate and D-glycerate catabolism

- Sedoheptulose 1,7-bisphosphate <=> Glycerone-phosphate + D-Erythrose4-phosphate in the cytosol. Sedoheptulose 1,7-bisphosphate D-glyceraldehyde-3-phosphate-lyase (EC 4.1.2.13), encoded by peg.3353.
Subsystem: Calvin-Benson cycle

- 4-Hydroxy-2-oxoglutarate <=> Pyruvate + Glyoxalate in the cytosol. 4-Hydroxy-2-oxoglutarate glyoxylate-lyase (EC 4.1.3.16), encoded by peg.5273.
- H2O + Acetyl-CoA + Glyoxalate => CoA + H+ + L-Malate in the cytosol. L-Malate glyoxylate-lyase (CoA-acetylating) (EC 2.3.3.9), encoded by peg.4316.
Subsystem: Glyoxylate bypass

- S-Adenosyl-L-methionine + Demethylphylloquinone => S-Adenosyl-homocysteine + H+ + Vitamin K1 in the cytosol. rxn04674 (EC 2.1.1.-), encoded by (peg.2402) or (peg.3122).
Subsystem: Menaquinone and Phylloquinone Biosynthesis

- H2O + 2 NAD + UDP-glucose <=> 2 NADH + 3 H+ + UDPglucuronate in the cytosol. UDPglucose:NAD+ oxidoreductase (EC 1.1.1.22), encoded by peg.4857.
Subsystem: Lipid A-Ara4N pathway ( Polymyxin resistance )

- 2 Cytochrome c3+ + L-Lactate <=> Pyruvate + 2 H+ + 2 Cytochrome c2+ in the cytosol. (S)-Lactate:ferricytochrome-c 2-oxidoreductase (EC 1.1.2.3), encoded by (peg.1541) or (peg.1847) or (peg.2171).
Subsystem: Respiratory dehydrogenases 1

- ATP + L-Glutamate + H+ + tRNA-Glu => PPi + AMP + L-Glutamyl-tRNA-Glu in the cytosol. L-Glutamate:tRNA(Glu) ligase (AMP-forming) (EC 6.1.1.17), encoded by peg.4407.
Subsystem: Glu-tRNA(Gln) transamidation

- Chorismate => Prephenate in the cytosol. Chorismate pyruvatemutase (EC 5.4.99.5), encoded by (peg.4864) or (peg.4911).
Subsystem: Chorismate Synthesis

- H2O + GTP => Formate + H+ + 7,8-Dihydroneopterin 3'-triphosphate in the cytosol. GTP 7,8-8,9-dihydrolase (EC 3.5.4.16), encoded by (peg.1231) or (peg.1496) or (peg.1810) or (peg.469).
Subsystem: tRNA modification Archaea Henri

- H2O + Bactoprenyl diphosphate => Phosphate + H+ + Undecaprenylphosphate in the cytosol. Undecaprenyl-diphosphate phosphohydrolase (EC 3.6.1.27), encoded by (peg.4038) or (peg.4092).
Subsystem: Teichoic and lipoteichoic acids biosynthesis

- ATP + D-Ribose <=> ADP + ribose-5-phosphate in the cytosol. ATP:D-ribose 5-phosphotransferase (EC 2.7.1.15), encoded by (peg.3949) or (peg.635).
- ribose-5-phosphate <=> D-Ribulose5-phosphate in the cytosol. D-Ribose-5-phosphate ketol-isomerase (EC 5.3.1.6), encoded by (peg.4008) or (peg.589).
Subsystem: D-ribose utilization

- Isopentenyldiphosphate + DMAPP => PPi + Geranyldiphosphate in the cytosol. Dimethylallyl-diphosphate:isopentenyl-diphosphate (EC 2.5.1.1), encoded by peg.5582.
- Isopentenyldiphosphate + Geranyldiphosphate => PPi + Farnesyldiphosphate in the cytosol. Geranyl-diphosphate:isopentenyl-diphosphate geranyltrans-transferase (EC 2.5.1.1), encoded by peg.5582.
Subsystem: Carotenoids

- NAD + D-Lactate <=> NADH + Pyruvate + H+ in the cytosol. (R)-Lactate:NAD+ oxidoreductase (EC 1.1.1.28), encoded by peg.4822.
Subsystem: Fermentations: Lactate

- H2O + CELB <=> 2 beta-D-Glucose in the cytosol. beta-D-Glucoside glucohydrolase (EC 3.2.1.21), encoded by peg.1706.
Subsystem: Beta-Glucoside Metabolism

- H2O + dUTP => PPi + dUMP in the cytosol. dUTP nucleotidohydrolase (EC 3.6.1.19), encoded by peg.3247.
Subsystem: Nudix proteins (nucleoside triphosphate hydrolases)

- H2O + 10-Formyltetrahydrofolate => Formate + H+ + Tetrahydrofolate in the cytosol. 10-Formyltetrahydrofolate amidohydrolase (EC 3.5.1.10), encoded by (peg.2804) or (peg.662).
- ATP + 5-Formyltetrahydrofolate => ADP + Phosphate + 5-10-Methenyltetrahydrofolate in the cytosol. 5-Formyltetrahydrofolate cyclo-ligase (ADP-forming) (EC 6.3.3.2), encoded by peg.2455.
Subsystem: One-carbon metabolism by tetrahydropterines

- ATP + H+ + Propionate <=> ADP + Propionyl phosphate in the cytosol. ATP:acetate phosphotransferase (EC 2.7.2.1), encoded by peg.2005.
Subsystem: Threonine anaerobic catabolism gene cluster

- UDP-glucose <=> UDP-galactose in the cytosol. UDPglucose 4-epimerase (EC 5.1.3.2), encoded by (peg.4997) or (peg.5004).
Subsystem: N-linked Glycosylation in Bacteria

- H2O + Melibiose <=> D-Glucose + Galactose in the cytosol. alpha-D-Glucoside glucohydrolase (EC 3.2.1.20), encoded by peg.2226.
Subsystem: Fructooligosaccharides(FOS) and Raffinose Utilization

- H+ + Prephenate => H2O + CO2 + Phenylpyruvate in the cytosol. Prephenate hydro-lyase (decarboxylating) (EC 4.2.1.51), encoded by (peg.4864) or (peg.5295).
Subsystem: Phenylalanine synthesis

- ATP + L-Glutamate + L-Cysteine => ADP + Phosphate + H+ + gamma-Glutamylcysteine in the cytosol. L-Glutamate:L-cysteine gamma-ligase (ADP-forming) (EC 6.3.2.2), encoded by peg.2593.
- ATP + Glycine + gamma-Glutamylcysteine => ADP + Phosphate + GSH + H+ in the cytosol. gamma-L-Glutamyl-L-cysteine:glycine ligase (ADP-forming) (EC 6.3.2.3), encoded by peg.2390.
Subsystem: Glutathione synthesis

- H2O + TRHL <=> 2 D-Glucose in the cytosol. alpha,alpha-Trehalose glucohydrolase (EC 3.2.1.28), encoded by peg.49.
Subsystem: Trehalose Uptake and Utilization

- Pyruvate + L-Serine <=> L-Alanine + Hydroxypyruvate in the cytosol. L-Serine:pyruvate aminotransferase (EC 2.6.1.51), encoded by peg.4815.
- H2O + 5-10-Methenyltetrahydrofolate <=> H+ + 10-Formyltetrahydrofolate in the cytosol. 5,10-Methenyltetrahydrofolate 5-hydrolase(decyclizing) (EC 3.5.4.9), encoded by peg.4240.
Subsystem: Serine-glyoxylate cycle

- Phosphate + H+ + Propionyl-CoA <=> CoA + Propionyl phosphate in the cytosol. acetyl-CoA:phosphate acetyltransferase (EC 2.3.1.8), encoded by peg.2004.
Subsystem: Propanediol utilization

- NAD + Formate => NADH + CO2 in the cytosol. Formate:NAD+ oxidoreductase (EC 1.2.1.2), encoded by (peg.1714 and peg.1715 and peg.1716) or (peg.2438) or (peg.5653) or (peg.952).
Subsystem: Formate dehydrogenase

- Aminoethanol => NH3 + Acetaldehyde in the cytosol. Ethanolamine ammonia-lyase (EC 4.3.1.7), encoded by peg.5219 and peg.5220.
Subsystem: Ethanolamine utilization

- Uracil + ribose-5-phosphate <=> H2O + Pseudouridine 5'-phosphate in the cytosol. Uracil hydro-lyase (adding D-ribose 5-phosphate) (EC 4.2.1.70), encoded by (peg.1749 and peg.3679) or (peg.3238 and peg.3679) or (peg.3303 and peg.3684 and peg.4384 and peg.4969).
Subsystem: tRNA processing

- O2 + 4 H+ + 4 Cytochrome c2+ <=> 2 H2O + 4 Cytochrome c3+ in the cytosol. Ferrocytochrome-c:oxygen oxidoreductase (EC 1.9.3.1), encoded by (peg.2431 and peg.2432) or (peg.2463) or (peg.3187) or (peg.3188) or (peg.51).
Subsystem: Terminal cytochrome C oxidases

- NAD + Sorbitol 6-phosphate <=> NADH + H+ + D-fructose-6-phosphate in the cytosol. D-sorbitol-6-phosphate:NAD 2-oxidoreductase (EC 1.1.1.140), encoded by peg.593.
Subsystem: Hexitol degradation

- H2O + 2 H+ + Urea => CO2 + 2 NH3 in the cytosol. Urea amidohydrolase (EC 3.5.1.5), encoded by peg.4119 and peg.4917 and peg.4918.
Subsystem: Urea decomposition

- Isocitrate <=> Succinate + Glyoxalate in the cytosol. Isocitrate glyoxylate-lyase (EC 4.1.3.1), encoded by peg.4295.
Subsystem: Glyoxylate Synthesis